One subsystem of filtered-Reactions.tbl (DriesClose/Validation-PaRMMoSaHN), a genome-scale metabolic model of an organism or community that the file does not name: 3 reactions and 1 gene.

- S-Adenosyl-L-methionine + Demethylphylloquinone → H+ + S-Adenosyl-homocysteine + Vitamin K1 in the cytosol. rxn04674 (EC 2.1.1.163), encoded by MAHDIM_09405.
- S-Adenosyl-L-methionine + 2-Demethylmenaquinol 8 → H+ + S-Adenosyl-homocysteine + Menaquinol 8 in the cytosol. S-adenosylmethione:2-demthylmenaquinole methyltransferase (menaquinone 8) (EC 2.1.1.163), encoded by MAHDIM_09405.
- S-Adenosyl-L-methionine + 2-[(2E,6E,10E,14E,18E)-3,7,11,15,19,23-hexamethyltetracosa-2,6,10,14,18,22-hexaen-1-yl]naphthalene-1,4-diol → H+ + S-Adenosyl-homocysteine + Menaquinol6 in the cytosol. RXN-9220 (EC 2.1.1.163), encoded by MAHDIM_09405.

Subsystem: menaquinol-12 biosynthesis